A KEGG organism pathway
Organism: Sphingorhabdus lutea (Prokaryotes > Bacteria > Alphaproteobacteria > Sphingorhabdus) (part 6 of 7)
Derived from the reference map by orthology, which does not show that the pathway is active here.

## Further reactions
D-Glutamate <=> D-Glutamine. D-Glutamine + H2O <=> D-Glutamate + Ammonia (R01579, EC 3.5.1.2). Catalysed by phosphoribosylformylglycinamidine synthase subunit PurQ / glutaminase: LPB140_06095.
(3S)-Citramalyl-CoA <=> Itaconyl-CoA. (3S)-Citramalyl-CoA <=> Itaconyl-CoA + H2O (R02491, EC 4.2.1.56). Catalysed by itaconyl-CoA hydratase: LPB140_01050.
2-Methylpropanoyl-CoA <=> 2-Methylprop-2-enoyl-CoA. 2-Methylpropanoyl-CoA + Acceptor <=> 2-Methylprop-2-enoyl-CoA + Reduced acceptor (R02661, EC 1.3.8.7). Catalysed by acyl-CoA dehydrogenase: LPB140_04895, LPB140_07705, LPB140_11860.
2-Methylprop-2-enoyl-CoA <=> (S)-3-Hydroxyisobutyryl-CoA. 2-Methylprop-2-enoyl-CoA + H2O <=> (S)-3-Hydroxyisobutyryl-CoA (R04224, EC 4.2.1.17). Catalysed by enoyl-CoA hydratase: LPB140_10255; 3-hydroxyacyl-CoA dehydrogenase / enoyl-CoA hydratase / 3-hydroxybutyryl-CoA epimerase: LPB140_11160.
(S)-3-Hydroxyisobutyrate <=> (S)-Methylmalonate semialdehyde. (S)-3-Hydroxyisobutyrate + NAD+ <=> (S)-Methylmalonate semialdehyde + NADH + H+ (R05066, EC 1.1.1.31). Catalysed by 3-hydroxyisobutyrate dehydrogenase: LPB140_10250.
(S)-Methylmalonate semialdehyde <=> Propanoyl-CoA. (S)-Methylmalonate semialdehyde + CoA + NAD+ <=> Propanoyl-CoA + CO2 + NADH + H+ (R00935, EC 1.2.1.27). Catalysed by malonate-semialdehyde dehydrogenase (acetylating) / methylmalonate-semialdehyde dehydrogenase: LPB140_10275.
2-Methylpropanoyl-CoA <=> [Dihydrolipoyllysine-residue (2-methylpropanoyl)transferase] S-(2-methylpropanoyl)dihydrolipoyllysine. 2-Methylpropanoyl-CoA + Enzyme N6-(dihydrolipoyl)lysine <=> CoA + [Dihydrolipoyllysine-residue (2-methylpropanoyl)transferase] S-(2-methylpropanoyl)dihydrolipoyllysine (R02662, EC 2.3.1.168). Catalysed by 2-oxoisovalerate dehydrogenase E2 component (dihydrolipoyl transacylase): LPB140_06990.
Phenylpyruvate <=> 2-Hydroxyphenylacetate. Phenylpyruvate + Oxygen <=> 2-Hydroxyphenylacetate + CO2 (R01372, EC 1.13.11.27). Catalysed by 4-hydroxyphenylpyruvate dioxygenase: LPB140_09615.
L-Phenylalanine <=> 2-Phenylacetamide. L-Phenylalanine + Oxygen <=> 2-Phenylacetamide + CO2 (R00698, EC 1.11.1.21). Catalysed by catalase-peroxidase: LPB140_10005.
L-Phenylalanine <=> L-Tyrosine. Tetrahydrobiopterin + L-Phenylalanine + Oxygen <=> Dihydrobiopterin + L-Tyrosine + H2O (R01795, EC 1.14.16.1). Catalysed by phenylalanine-4-hydroxylase: LPB140_10065.
Mandelonitrile <=> Prunasin. Prunasin + H2O <=> Mandelonitrile + D-Glucose (R02558, EC 3.2.1.21). Catalysed by beta-glucosidase: LPB140_02400, LPB140_02510, LPB140_05390.
Prunasin <=> Amygdalin. Prunasin + D-Glucose <=> Amygdalin + H2O (R02985, EC 3.2.1.21). Catalysed by beta-glucosidase: LPB140_02400, LPB140_02510, LPB140_05390.
Quercetin <=> Isoquercitrin. Isoquercitrin + H2O <=> Quercetin + beta-D-Glucose (R13065, EC 3.2.1.21). Catalysed by beta-glucosidase: LPB140_02400, LPB140_02510, LPB140_05390.
4-Coumaryl alcohol <=> p-Hydroxyphenyl lignin (R04007, EC 1.11.1.21). Catalysed by catalase-peroxidase: LPB140_10005.
Coniferyl alcohol <=> Guaiacyl lignin (R02596, EC 1.11.1.21). Catalysed by catalase-peroxidase: LPB140_10005.
Sinapyl alcohol <=> Syringyl lignin (R03919, EC 1.11.1.21). Catalysed by catalase-peroxidase: LPB140_10005.
Itaconate <=> Itaconyl-CoA. ATP + Itaconate + CoA <=> ADP + Orthophosphate + Itaconyl-CoA (R02404, EC 6.2.1.5). Catalysed by succinyl-CoA synthetase alpha subunit: LPB140_02930; succinyl-CoA synthetase beta subunit: LPB140_01985.
GTP <=> GMP. GTP + H2O <=> GMP + Diphosphate (R00426, EC 3.6.1.9). Catalysed by nucleoside triphosphate diphosphatase: LPB140_07765.
GTP <=> Guanosine 3'-diphosphate 5'-triphosphate. ATP + GTP <=> AMP + Guanosine 3'-diphosphate 5'-triphosphate (R00429, EC 2.7.6.5). Catalysed by GTP diphosphokinase / guanosine-3',5'-bis(diphosphate) 3'-diphosphatase: LPB140_11445.
Guanosine 3'-diphosphate 5'-triphosphate <=> Guanosine 3',5'-bis(diphosphate). Guanosine 3'-diphosphate 5'-triphosphate + H2O <=> Guanosine 3',5'-bis(diphosphate) + Orthophosphate (R03409, EC 3.6.1.11, 3.6.1.40). Catalysed by exopolyphosphatase / guanosine-5'-triphosphate,3'-diphosphate pyrophosphatase: LPB140_08635, LPB140_10660.
Guanosine 3',5'-bis(diphosphate) <=> GDP. Guanosine 3',5'-bis(diphosphate) + H2O <=> GDP + Diphosphate (R00336, EC 3.1.7.2). Catalysed by GTP diphosphokinase / guanosine-3',5'-bis(diphosphate) 3'-diphosphatase: LPB140_11445.
GDP <=> GTP. GTP + Pyruvate <=> GDP + Phosphoenolpyruvate (R00430, EC 2.7.1.40). Catalysed by pyruvate kinase: LPB140_11840.
Xanthosine 5'-phosphate <=> Xanthosine. Xanthosine 5'-phosphate + H2O <=> Xanthosine + Orthophosphate (R02719, EC 3.1.3.5). Catalysed by 5'/3'-nucleotidase: LPB140_05550.
dGTP <=> dGMP. dGTP + H2O <=> dGMP + Diphosphate (R01855, EC 3.6.1.-). Catalysed by XTP/dITP diphosphohydrolase: LPB140_06320.
dGTP <=> Deoxyguanosine. dGTP + H2O <=> Deoxyguanosine + Triphosphate (R01856, EC 3.1.5.1). Catalysed by dGTPase: LPB140_09375.
Deoxyguanosine <=> dGMP. dGMP + H2O <=> Deoxyguanosine + Orthophosphate (R01968, EC 3.1.3.5). Catalysed by 5'/3'-nucleotidase: LPB140_05550.
Dihydrofolate <=> Folate. Dihydrofolate + NAD+ <=> Folate + NADH + H+ (R02235, EC 1.5.1.3). Catalysed by dihydrofolate reductase: LPB140_01940.
Folate <=> Tetrahydrofolate. Tetrahydrofolate + 2 NAD+ <=> Folate + 2 NADH + 2 H+ (R00937, EC 1.5.1.3). Catalysed by dihydrofolate reductase: LPB140_01940.
Tetrahydrofolate <=> 10-Formyltetrahydrofolate. 10-Formyltetrahydrofolate + H2O <=> Formate + Tetrahydrofolate (R00944, EC 3.5.1.10). Catalysed by formyltetrahydrofolate deformylase: LPB140_05415.
Folinic acid <=> 5,10-Methenyltetrahydrofolate. ATP + Folinic acid + H+ <=> ADP + Orthophosphate + 5,10-Methenyltetrahydrofolate (R02301, EC 6.3.3.2). Catalysed by 5-formyltetrahydrofolate cyclo-ligase: LPB140_07040.
Tetrahydrofolate <=> 10-Formyltetrahydrofolate. L-Methionyl-tRNA + 10-Formyltetrahydrofolate <=> Tetrahydrofolate + N-Formylmethionyl-tRNA (R03940, EC 2.1.2.9). Catalysed by methionyl-tRNA formyltransferase: LPB140_06270.
Tetrahydrofolate <=> 5,10-Methenyltetrahydrofolate. 5'-Phosphoribosylglycinamide + 5,10-Methenyltetrahydrofolate + H2O <=> 5'-Phosphoribosyl-N-formylglycinamide + Tetrahydrofolate (R04326, EC 2.1.2.2). Catalysed by phosphoribosylglycinamide formyltransferase 1: LPB140_08660.
Folate <=> Tetrahydrofolate. Tetrahydrofolate + 2 NADP+ <=> Folate + 2 NADPH + 2 H+ (R00940, EC 1.5.1.3). Catalysed by dihydrofolate reductase: LPB140_01940.
Dihydrofolate <=> Folate. Dihydrofolate + NADP+ <=> Folate + NADPH + H+ (R02236, EC 1.5.1.3). Catalysed by dihydrofolate reductase: LPB140_01940.
Thiosulfate <=> Sulfite. Thiosulfate + Cyanide ion <=> Sulfite + Thiocyanate (R01931, EC 2.8.1.1). Catalysed by thiosulfate/3-mercaptopyruvate sulfurtransferase: sseA.
AMP <=> Adenine. AMP + H2O <=> Adenine + D-Ribose 5-phosphate (R00182, EC 3.2.2.4). Catalysed by AMP nucleosidase: LPB140_08190.
Adenosine <=> Adenine. Adenosine + Orthophosphate <=> Adenine + alpha-D-Ribose 1-phosphate (R01561, EC 2.4.2.1). Catalysed by purine-nucleoside/S-methyl-5'-thioadenosine phosphorylase / adenosine deaminase: LPB140_05320.
AMP <=> Adenine. AMP + Diphosphate <=> Adenine + 5-Phospho-alpha-D-ribose 1-diphosphate (R00190, EC 2.4.2.7). Catalysed by adenine phosphoribosyltransferase: LPB140_11000.
ATP <=> AMP. ATP + H2O <=> AMP + Diphosphate (R00087, EC 3.6.1.9). Catalysed by nucleoside triphosphate diphosphatase: LPB140_07765.
dATP <=> dADP. dATP + Pyruvate <=> dADP + Phosphoenolpyruvate (R01138, EC 2.7.1.40). Catalysed by pyruvate kinase: LPB140_11840.
dADP <=> dAMP. ATP + dAMP <=> ADP + dADP (R01547, EC 2.7.4.3). Catalysed by adenylate kinase: LPB140_11540.
dAMP <=> Deoxyadenosine. dAMP + H2O <=> Deoxyadenosine + Orthophosphate (R02088, EC 3.1.3.5). Catalysed by 5'/3'-nucleotidase: LPB140_05550.
Methanesulfonic acid <=> Sulfite. Methanesulfonic acid + Reduced FMN + Oxygen <=> FMN + Sulfite + H2O + Formaldehyde (R10206, EC 1.14.14.34, 1.14.14.5). Catalysed by FMN reductase: LPB140_01260.
L-Methionine <=> Methanethiol. L-Methionine + H2O <=> Methanethiol + Ammonia + 2-Oxobutanoate (R00654, EC 4.4.1.11). Catalysed by methionine-gamma-lyase: LPB140_06005.
L-Methionine <=> L-Methionine S-oxide. L-Methionine + Thioredoxin disulfide + H2O <=> L-Methionine S-oxide + Thioredoxin (R02025, EC 1.8.4.14). Catalysed by L-methionine (R)-S-oxide reductase: LPB140_10925.
Cob(I)yrinate a,c diamide <=> Adenosyl cobyrinate a,c diamide. Cob(I)yrinate a,c diamide + ATP <=> Adenosyl cobyrinate a,c diamide + Triphosphate (R05220, EC 2.5.1.17). Catalysed by cob(I)alamin adenosyltransferase: LPB140_04180.
1-(5'-Phosphoribosyl)-5-amino-4-imidazolecarboxamide <=> 5-Amino-4-imidazolecarboxyamide. 1-(5'-Phosphoribosyl)-5-amino-4-imidazolecarboxamide + Diphosphate <=> 5-Amino-4-imidazolecarboxyamide + 5-Phospho-alpha-D-ribose 1-diphosphate (R04378, EC 2.4.2.7). Catalysed by adenine phosphoribosyltransferase: LPB140_11000.
Dimethylallyl diphosphate <=> tRNA containing 6-isopentenyladenosine. Dimethylallyl diphosphate + tRNA adenine <=> Diphosphate + tRNA containing 6-isopentenyladenosine (R01122, EC 2.5.1.75). Catalysed by tRNA dimethylallyltransferase: LPB140_09060.
3-Methyl-2-oxobutanoic acid <=> L-Valine. L-Valine + H2O + NAD+ <=> 3-Methyl-2-oxobutanoic acid + Ammonia + NADH + H+ (R01434, EC 1.4.1.9). Catalysed by leucine dehydrogenase: LPB140_09145.
3-Methyl-2-oxobutanoic acid <=> [Dihydrolipoyllysine-residue (2-methylpropanoyl)transferase] S-(2-methylpropanoyl)dihydrolipoyllysine. 3-Methyl-2-oxobutanoic acid + Enzyme N6-(lipoyl)lysine <=> [Dihydrolipoyllysine-residue (2-methylpropanoyl)transferase] S-(2-methylpropanoyl)dihydrolipoyllysine + CO2 (R01701, EC 1.2.4.4). Catalysed by 2-oxoisovalerate dehydrogenase E1 component subunit alpha: LPB140_06980; 2-oxoisovalerate dehydrogenase E1 component subunit beta: LPB140_06985; 2-oxoisovalerate dehydrogenase E1 component: LPB140_05495.
2-Oxobutanoate <=> 2-(alpha-Hydroxypropyl)thiamine diphosphate. 2-Oxobutanoate + Thiamin diphosphate <=> 2-(alpha-Hydroxypropyl)thiamine diphosphate + CO2 (R10996, EC 1.2.4.4). Catalysed by 2-oxoisovalerate dehydrogenase E1 component subunit alpha: LPB140_06980; 2-oxoisovalerate dehydrogenase E1 component subunit beta: LPB140_06985; 2-oxoisovalerate dehydrogenase E1 component: LPB140_05495.
2-(alpha-Hydroxypropyl)thiamine diphosphate <=> Enzyme N6-(S-propyldihydrolipoyl)lysine. 2-(alpha-Hydroxypropyl)thiamine diphosphate + Enzyme N6-(lipoyl)lysine <=> Enzyme N6-(S-propyldihydrolipoyl)lysine + Thiamin diphosphate (R10997, EC 1.2.4.4). Catalysed by 2-oxoisovalerate dehydrogenase E1 component subunit alpha: LPB140_06980; 2-oxoisovalerate dehydrogenase E1 component subunit beta: LPB140_06985; 2-oxoisovalerate dehydrogenase E1 component: LPB140_05495.
(S)-3-Methyl-2-oxopentanoic acid <=> L-Isoleucine. L-Isoleucine + NAD+ + H2O <=> (S)-3-Methyl-2-oxopentanoic acid + Ammonia + NADH + H+ (R02196, EC 1.4.1.9). Catalysed by leucine dehydrogenase: LPB140_09145.
(S)-3-Methyl-2-oxopentanoic acid <=> [Dihydrolipoyllysine-residue (2-methylpropanoyl)transferase] S-(2-methylbutanoyl)dihydrolipoyllysine. (S)-3-Methyl-2-oxopentanoic acid + Enzyme N6-(lipoyl)lysine <=> [Dihydrolipoyllysine-residue (2-methylpropanoyl)transferase] S-(2-methylbutanoyl)dihydrolipoyllysine + CO2 (R04225, EC 1.2.4.4). Catalysed by 2-oxoisovalerate dehydrogenase E1 component subunit alpha: LPB140_06980; 2-oxoisovalerate dehydrogenase E1 component subunit beta: LPB140_06985; 2-oxoisovalerate dehydrogenase E1 component: LPB140_05495.
(S)-2-Methylbutanoyl-CoA <=> [Dihydrolipoyllysine-residue (2-methylpropanoyl)transferase] S-(2-methylbutanoyl)dihydrolipoyllysine. (S)-2-Methylbutanoyl-CoA + Enzyme N6-(dihydrolipoyl)lysine <=> CoA + [Dihydrolipoyllysine-residue (2-methylpropanoyl)transferase] S-(2-methylbutanoyl)dihydrolipoyllysine (R03174, EC 2.3.1.168). Catalysed by 2-oxoisovalerate dehydrogenase E2 component (dihydrolipoyl transacylase): LPB140_06990.
alpha-D-Glucose <=> D-Fructose (R00878, EC 5.3.1.5). Catalysed by xylose isomerase: LPB140_02420.
D-Fructose <=> D-Fructose 6-phosphate. ATP + D-Fructose <=> ADP + D-Fructose 6-phosphate (R00760, EC 2.7.1.4). Catalysed by fructokinase: LPB140_03615.
D-Fructose 1-phosphate <=> Glycerone phosphate. D-Fructose 1-phosphate <=> Glycerone phosphate + D-Glyceraldehyde (R02568, EC 4.1.2.13). Catalysed by fructose-bisphosphate aldolase, class I: LPB140_07075.
D-Mannose <=> D-Mannose 6-phosphate. Protein N(pi)-phospho-L-histidine + D-Mannose <=> Protein histidine + D-Mannose 6-phosphate (R02630, EC 2.7.1.191). Catalysed by mannose PTS system EIIA component: LPB140_08525.
alpha-D-Glucose <=> beta-D-Glucose (R01602, EC 5.1.3.3). Catalysed by aldose 1-epimerase: LPB140_02410, LPB140_03575.
beta-D-Glucose <=> beta-D-Glucose 6-phosphate. ATP + beta-D-Glucose <=> ADP + beta-D-Glucose 6-phosphate (R01600, EC 2.7.1.2). Catalysed by glucokinase: LPB140_05510, LPB140_05520.
CTP <=> CMP. CTP + H2O <=> CMP + Diphosphate (R00515, EC 3.6.1.9, 3.6.1.-). Catalysed by nucleoside triphosphate diphosphatase: LPB140_07765; nucleoside triphosphate pyrophosphatase: LPB140_01690, LPB140_10605.
CMP <=> Cytidine. CMP + H2O <=> Cytidine + Orthophosphate (R00511, EC 3.1.3.5). Catalysed by 5'/3'-nucleotidase: LPB140_05550.
Cytidine <=> Uridine. Cytidine + H2O <=> Uridine + Ammonia (R01878, EC 3.5.4.5). Catalysed by cytidine deaminase: LPB140_05590.
CDP <=> CMP. ATP + CMP <=> ADP + CDP (R00512, EC 2.7.4.25). Catalysed by CMP/dCMP kinase: LPB140_02770.
dCTP <=> dUTP. dCTP + H2O <=> dUTP + Ammonia (R02325, EC 3.5.4.13). Catalysed by dCTP deaminase: LPB140_05585.
dUDP <=> dUMP. ATP + dUMP <=> ADP + dUDP (R02098, EC 2.7.4.9). Catalysed by dTMP kinase: LPB140_07745.
L-Serine <=> Dehydroalanine. L-Serine <=> Dehydroalanine + H2O (R00590, EC 4.3.1.17). Catalysed by L-serine dehydratase: LPB140_10230.
L-Serine <=> 5,10-Methylenetetrahydromethanopterin. L-Serine + 5,6,7,8-Tetrahydromethanopterin <=> 5,10-Methylenetetrahydromethanopterin + Glycine + H2O (R09099, EC 2.1.2.1). Catalysed by glycine hydroxymethyltransferase: glyA.
N-Acetyl-D-glucosamine <=> N-Acetyl-alpha-D-glucosamine 1-phosphate. N-Acetyl-D-glucosamine + ATP <=> N-Acetyl-alpha-D-glucosamine 1-phosphate + ADP (R08968, EC 2.7.1.162, 2.7.1.-). Catalysed by N-acetylmuramate 1-kinase: LPB140_08165.
Chitobiose <=> N-Acetyl-D-glucosamine. Chitobiose + H2O <=> 2 N-Acetyl-D-glucosamine (R00022, EC 3.2.1.52). Catalysed by beta-N-acetylhexosaminidase: LPB140_09515.
Uroporphyrinogen I <=> Coproporphyrinogen I. Uroporphyrinogen I <=> Coproporphyrinogen I + 4 CO2 (R04972, EC 4.1.1.37). Catalysed by uroporphyrinogen decarboxylase: LPB140_01700.
Heme <=> Heme O. Heme + H2O + trans,trans-Farnesyl diphosphate <=> Heme O + Diphosphate (R07411, EC 2.5.1.141). Catalysed by heme o synthase: LPB140_03845.
Heme O <=> Heme A. Heme O + H2O + 2 Acceptor <=> Heme A + 2 Reduced acceptor (R07412, EC 1.17.99.9). Catalysed by heme a synthase: LPB140_01890.
L-Proline <=> Hydroxyproline. L-Proline + 2-Oxoglutarate + Oxygen <=> Hydroxyproline + Succinate + CO2 (R01252, EC 1.14.11.2). Catalysed by prolyl 4-hydroxylase: LPB140_04365.
Hydroxyproline <=> L-1-Pyrroline-3-hydroxy-5-carboxylate. Hydroxyproline + NAD+ <=> L-1-Pyrroline-3-hydroxy-5-carboxylate + NADH + H+ (R03291, EC 1.5.1.2). Catalysed by pyrroline-5-carboxylate reductase: LPB140_04040.
Hydroxyproline <=> L-1-Pyrroline-3-hydroxy-5-carboxylate. Hydroxyproline + NADP+ <=> L-1-Pyrroline-3-hydroxy-5-carboxylate + NADPH + H+ (R03293, EC 1.5.1.2). Catalysed by pyrroline-5-carboxylate reductase: LPB140_04040.
UMP <=> UTP. UTP + H2O <=> UMP + Diphosphate (R00662, EC 3.6.1.9, 3.6.1.-). Catalysed by nucleoside triphosphate diphosphatase: LPB140_07765; nucleoside triphosphate pyrophosphatase: LPB140_01690, LPB140_10605.
UMP <=> Uridine. UMP + H2O <=> Uridine + Orthophosphate (R00963, EC 3.1.3.5). Catalysed by 5'/3'-nucleotidase: LPB140_05550.
Thiamin diphosphate <=> Thiamin triphosphate. Thiamin diphosphate + ADP <=> Thiamin triphosphate + AMP (R11319, EC 2.7.4.3). Catalysed by adenylate kinase: LPB140_11540.
Inositol 1-phosphate <=> myo-Inositol. Inositol 1-phosphate + H2O <=> myo-Inositol + Orthophosphate (R01185, EC 3.1.3.25). Catalysed by myo-inositol-1(or 4)-monophosphatase: LPB140_00860, LPB140_07090.
2-Polyprenyl-6-methoxyphenol <=> 2-Polyprenyl-6-methoxy-1,4-benzoquinone. 2-Polyprenyl-6-methoxyphenol + Oxygen <=> 2-Polyprenyl-6-methoxy-1,4-benzoquinone + H2O (R08773, EC 1.14.13.-). Catalysed by 2-octaprenyl-6-methoxyphenol hydroxylase: LPB140_11225.
2-Polyprenyl-6-methoxy-1,4-benzoquinone <=> 2-Polyprenyl-3-methyl-6-methoxy-1,4-benzoquinone. 2-Polyprenyl-6-methoxy-1,4-benzoquinone + S-Adenosyl-L-methionine <=> 2-Polyprenyl-3-methyl-6-methoxy-1,4-benzoquinone + S-Adenosyl-L-homocysteine (R08774). Catalysed by demethylmenaquinone methyltransferase / 2-methoxy-6-polyprenyl-1,4-benzoquinol methylase: ubiE.
2-Polyprenyl-3-methyl-6-methoxy-1,4-benzoquinone <=> 2-Polyprenyl-3-methyl-5-hydroxy-6-methoxy-1,4-benzoquinone. 2-Polyprenyl-3-methyl-6-methoxy-1,4-benzoquinone + Reduced acceptor + Oxygen <=> 2-Polyprenyl-3-methyl-5-hydroxy-6-methoxy-1,4-benzoquinone + Acceptor + H2O (R08775, EC 1.14.13.-). Catalysed by 3-demethoxyubiquinol 3-hydroxylase: LPB140_06360.
Links Ubiquinol and Ubiquinone. 2 Ubiquinol + Oxygen + 4 H+ <=> 2 Ubiquinone + 2 H2O + 4 H+ (R11325, EC 7.1.1.7). Catalysed by cytochrome bd ubiquinol oxidase subunit I: LPB140_00330; cytochrome bd ubiquinol oxidase subunit II: LPB140_00325.
meso-2,6-Diaminoheptanedioate <=> UDP-N-acetylmuramoyl-L-alanyl-gamma-D-glutamyl-meso-2,6-diaminopimelate. ATP + UDP-N-acetylmuramoyl-L-alanyl-D-glutamate + meso-2,6-Diaminoheptanedioate <=> ADP + Orthophosphate + UDP-N-acetylmuramoyl-L-alanyl-gamma-D-glutamyl-meso-2,6-diaminopimelate (R02788, EC 6.3.2.13). Catalysed by UDP-N-acetylmuramoyl-L-alanyl-D-glutamate--2,6-diaminopimelate ligase: LPB140_09445.
UDP-N-acetylmuramoyl-L-alanyl-gamma-D-glutamyl-meso-2,6-diaminopimelate <=> UDP-N-acetylmuramoyl-L-alanyl-D-glutamyl-6-carboxy-L-lysyl-D-alanyl-D-alanine. ATP + UDP-N-acetylmuramoyl-L-alanyl-gamma-D-glutamyl-meso-2,6-diaminopimelate + D-Alanyl-D-alanine <=> ADP + Orthophosphate + UDP-N-acetylmuramoyl-L-alanyl-D-glutamyl-6-carboxy-L-lysyl-D-alanyl-D-alanine (R04617, EC 6.3.2.10). Catalysed by UDP-N-acetylmuramoyl-tripeptide--D-alanyl-D-alanine ligase: LPB140_09440.
UDP-N-acetylmuramoyl-L-alanyl-D-glutamyl-6-carboxy-L-lysyl-D-alanyl-D-alanine <=> Undecaprenyl-diphospho-N-acetylmuramoyl-L-alanyl-D-glutamyl-meso-2,6-diaminopimeloyl-D-alanyl-D-alanine. UDP-N-acetylmuramoyl-L-alanyl-D-glutamyl-6-carboxy-L-lysyl-D-alanyl-D-alanine + di-trans,poly-cis-Undecaprenyl phosphate <=> UMP + Undecaprenyl-diphospho-N-acetylmuramoyl-L-alanyl-D-glutamyl-meso-2,6-diaminopimeloyl-D-alanyl-D-alanine (R05630, EC 2.7.8.13). Catalysed by phospho-N-acetylmuramoyl-pentapeptide-transferase: LPB140_09435.
Undecaprenyl-diphospho-N-acetylmuramoyl-L-alanyl-D-glutamyl-meso-2,6-diaminopimeloyl-D-alanyl-D-alanine <=> Undecaprenyl-diphospho-N-acetylmuramoyl-(N-acetylglucosamine)-L-alanyl-D-glutamyl-meso-2,6-diaminopimeloyl-D-alanyl-D-alanine. Undecaprenyl-diphospho-N-acetylmuramoyl-L-alanyl-D-glutamyl-meso-2,6-diaminopimeloyl-D-alanyl-D-alanine + UDP-N-acetyl-alpha-D-glucosamine <=> Undecaprenyl-diphospho-N-acetylmuramoyl-(N-acetylglucosamine)-L-alanyl-D-glutamyl-meso-2,6-diaminopimeloyl-D-alanyl-D-alanine + UDP (R05032, EC 2.4.1.227). Catalysed by UDP-N-acetylglucosamine--N-acetylmuramyl-(pentapeptide) pyrophosphoryl-undecaprenol N-acetylglucosamine transferase: LPB140_09420.
UDP-glucose <=> D-Glucose 1-phosphate. UDP-glucose + H2O <=> UMP + D-Glucose 1-phosphate (R00287, EC 3.6.1.9). Catalysed by nucleoside triphosphate diphosphatase: LPB140_07765.
Sucrose <=> D-Glucose + D-Fructose. Sucrose + H2O <=> D-Fructose + D-Glucose (R00801, EC 3.2.1.20). Catalysed by alpha-glucosidase: LPB140_04565, LPB140_04570.
Cellobiose <=> D-Glucose. Cellobiose + H2O <=> 2 D-Glucose (R00306, EC 3.2.1.21). Catalysed by beta-glucosidase: LPB140_02400, LPB140_02510, LPB140_05390.
Cellulose <=> Cellodextrin. Cellulose + H2O <=> Cellulose + Cellodextrin (R11307, EC 3.2.1.4). Catalysed by endoglucanase: LPB140_05385.
Cellodextrin <=> Cellobiose. Cellodextrin + (n-2) H2O <=> (n-2) D-Glucose + Cellobiose (R02887, EC 3.2.1.21). Catalysed by beta-glucosidase: LPB140_02400, LPB140_02510, LPB140_05390.
Cellodextrin <=> Cellobiose (R11308, EC 3.2.1.4). Catalysed by endoglucanase: LPB140_05385.
beta-D-Glucoside <=> D-Glucose. beta-D-Glucoside + H2O <=> D-Glucose + ROH (R03527, EC 3.2.1.21). Catalysed by beta-glucosidase: LPB140_02400, LPB140_02510, LPB140_05390.
O-Succinyl-L-homoserine <=> L-Homocysteine. O-Succinyl-L-homoserine + Hydrogen sulfide <=> L-Homocysteine + Succinate (R01288, EC 2.5.1.-). Catalysed by O-succinylhomoserine sulfhydrylase: LPB140_06840.
3-Indoleacetonitrile <=> Indole-3-acetate. 3-Indoleacetonitrile + 2 H2O <=> Indole-3-acetate + Ammonia (R03093, EC 3.5.5.1). Catalysed by nitrilase: LPB140_07360.
3-Hydroxyanthranilate <=> Cinnavalininate. 2 3-Hydroxyanthranilate + 4 Oxygen <=> Cinnavalininate + 2 Superoxide + 2 Hydrogen peroxide + 2 H+ (R02670, EC 1.11.1.21). Catalysed by catalase-peroxidase: LPB140_10005.
Nicotinate D-ribonucleotide <=> Deamino-NAD+. Deamino-NAD+ + H2O <=> AMP + Nicotinate D-ribonucleotide (R03004, EC 3.6.1.22, 3.6.1.9). Catalysed by NAD+ diphosphatase: LPB140_05085; nucleoside triphosphate diphosphatase: LPB140_07765.
Nicotinate D-ribonucleotide <=> Nicotinate D-ribonucleoside. Nicotinate D-ribonucleotide + H2O <=> Nicotinate D-ribonucleoside + Orthophosphate (R03346, EC 3.1.3.5). Catalysed by 5'/3'-nucleotidase: LPB140_05550.
NAD+ <=> NADP+. ATP + NAD+ <=> ADP + NADP+ (R00104, EC 2.7.1.23). Catalysed by NAD+ kinase: LPB140_08115.
NAD+ <=> Nicotinamide. NAD+ + Histone N6-acetyl-L-lysine + H2O <=> Nicotinamide + Histone-L-lysine + O-Acetyl-ADP-ribose + H+ (R10633, EC 2.3.1.286). Catalysed by NAD-dependent protein deacetylase/lipoamidase: LPB140_05700.
NAD+ <=> Nicotinamide. NAD+ + Protein N6-acetyl-L-lysine + H2O <=> Nicotinamide + Protein lysine + O-Acetyl-ADP-ribose + H+ (R10634, EC 2.3.1.286). Catalysed by NAD-dependent protein deacetylase/lipoamidase: LPB140_05700.
NAD+ <=> NADP+. NADPH + NAD+ + H+ <=> NADP+ + NADH + H+ (R13176, EC 7.1.1.1). Catalysed by proton-translocating NAD(P)+ transhydrogenase subunit alpha: LPB140_06710, LPB140_06715; proton-translocating NAD(P)+ transhydrogenase subunit beta: LPB140_06720.
dGDP <=> dGTP. dGTP + Pyruvate <=> dGDP + Phosphoenolpyruvate (R01858, EC 2.7.1.40). Catalysed by pyruvate kinase: LPB140_11840.
dGDP <=> dGMP. ATP + dGMP <=> ADP + dGDP (R02090, EC 2.7.4.8). Catalysed by guanylate kinase: LPB140_05165.
dCDP <=> dCMP. ATP + dCMP <=> ADP + dCDP (R01665, EC 2.7.4.25). Catalysed by CMP/dCMP kinase: LPB140_02770.
4-Methyl-2-oxopentanoate <=> L-Leucine. L-Leucine + H2O + NAD+ <=> 4-Methyl-2-oxopentanoate + Ammonia + NADH + H+ (R01088, EC 1.4.1.9). Catalysed by leucine dehydrogenase: LPB140_09145.
Links Enzyme N6-(lipoyl)lysine + 4-Methyl-2-oxopentanoate and [Dihydrolipoyllysine-residue (2-methylpropanoyl)transferase] S-(3-methylbutanoyl)dihydrolipoyllysine. 4-Methyl-2-oxopentanoate + Enzyme N6-(lipoyl)lysine <=> [Dihydrolipoyllysine-residue (2-methylpropanoyl)transferase] S-(3-methylbutanoyl)dihydrolipoyllysine + CO2 (R01702, EC 1.2.4.4). Catalysed by 2-oxoisovalerate dehydrogenase E1 component subunit alpha: LPB140_06980; 2-oxoisovalerate dehydrogenase E1 component subunit beta: LPB140_06985; 2-oxoisovalerate dehydrogenase E1 component: LPB140_05495.
1,4-beta-D-Mannan <=> D-Mannose. 1,4-beta-D-Mannan + (n-1) H2O <=> n D-Mannose (R01332, EC 3.2.1.78). Catalysed by mannan endo-1,4-beta-mannosidase: LPB140_03620.
L-Alanine <=> Pyruvate. L-Alanine + NAD+ + H2O <=> Pyruvate + Ammonia + NADH + H+ (R00396, EC 1.4.1.1). Catalysed by alanine dehydrogenase: LPB140_03025.
L-Alanine <=> D-Alanine (R00401, EC 5.1.1.1). Catalysed by alanine racemase: LPB140_07575.
Indole <=> L-Tryptophan. L-Serine + Indole <=> L-Tryptophan + H2O (R00674, EC 4.2.1.20). Catalysed by tryptophan synthase alpha chain: LPB140_06755; tryptophan synthase beta chain: LPB140_06760.
Pyridoxal phosphate <=> Pyridoxamine phosphate. Pyridoxamine phosphate + H2O + Oxygen <=> Pyridoxal phosphate + Ammonia + Hydrogen peroxide (R00277, EC 1.4.3.5). Catalysed by pyridoxamine 5'-phosphate oxidase: LPB140_11280.
D-Gluconic acid <=> D-Glucono-1,5-lactone. D-Glucono-1,5-lactone + H2O <=> D-Gluconic acid (R01519, EC 3.1.1.17). Catalysed by gluconolactonase: LPB140_02625, LPB140_03445.
D-Gluconic acid <=> 6-Phospho-D-gluconate. ATP + D-Gluconic acid <=> ADP + 6-Phospho-D-gluconate (R01737, EC 2.7.1.12). Catalysed by gluconokinase: LPB140_03050.
O-Phospho-L-serine <=> L-Cysteine. O-Phospho-L-serine + Hydrogen sulfide <=> L-Cysteine + Orthophosphate (R07274, EC 2.5.1.47). Catalysed by cysteine synthase: LPB140_09480, LPB140_09680.
Tryptamine <=> Indole-3-acetaldehyde. Tryptamine + H2O + Oxygen <=> Indole-3-acetaldehyde + Ammonia + Hydrogen peroxide (R02173, EC 1.4.3.4). Catalysed by monoamine oxidase: LPB140_00935.
Thymidine <=> dTMP. ATP + Thymidine <=> ADP + dTMP (R01567, EC 2.7.1.21). Catalysed by thymidine kinase: LPB140_09015.
dTTP <=> dTMP. dTTP + H2O <=> dTMP + Diphosphate (R11323, EC 3.6.1.9, 3.6.1.-). Catalysed by nucleoside triphosphate diphosphatase: LPB140_07765; nucleoside triphosphate pyrophosphatase: LPB140_01690, LPB140_10605.
Thymidine <=> dTMP. dTMP + H2O <=> Thymidine + Orthophosphate (R01569, EC 3.1.3.5). Catalysed by 5'/3'-nucleotidase: LPB140_05550.
3-Hydroxypimeloyl-CoA <=> 3-Oxopimeloyl-CoA. 3-Hydroxypimeloyl-CoA + NAD+ <=> 3-Oxopimeloyl-CoA + NADH + H+ (R05305, EC 1.1.1.35). Catalysed by 3-hydroxyacyl-CoA dehydrogenase / enoyl-CoA hydratase / 3-hydroxybutyryl-CoA epimerase: LPB140_11160.
3-Oxopimeloyl-CoA <=> Glutaryl-CoA. 3-Oxopimeloyl-CoA + CoA <=> Glutaryl-CoA + Acetyl-CoA (R05586, EC 2.3.1.16). Catalysed by acetyl-CoA acyltransferase: LPB140_02185, LPB140_04225.
Biotin <=> Biotinyl-5'-AMP. ATP + Biotin <=> Diphosphate + Biotinyl-5'-AMP (R01074, EC 6.3.4.15). Catalysed by BirA family transcriptional regulator, biotin operon repressor / biotin---[acetyl-CoA-carboxylase] ligase: LPB140_07175.
Biotinyl-5'-AMP <=> Holo-[carboxylase]. Biotinyl-5'-AMP + Apo-[carboxylase] <=> AMP + Holo-[carboxylase] (R05145, EC 6.3.4.15). Catalysed by BirA family transcriptional regulator, biotin operon repressor / biotin---[acetyl-CoA-carboxylase] ligase: LPB140_07175.
HCO3- <=> CO2. HCO3- + H+ <=> CO2 + H2O (R10092, EC 4.2.1.1). Catalysed by carbonic anhydrase: LPB140_07835.
Maltose <=> D-Glucose. Maltose + H2O <=> 2 D-Glucose (R00028, EC 3.2.1.20). Catalysed by alpha-glucosidase: LPB140_04565, LPB140_04570.
Tetrahydrobiopterin <=> 4a-Hydroxytetrahydrobiopterin. L-Phenylalanine + Tetrahydrobiopterin + Oxygen <=> L-Tyrosine + 4a-Hydroxytetrahydrobiopterin (R07211, EC 1.14.16.1). Catalysed by phenylalanine-4-hydroxylase: LPB140_10065.
4a-Hydroxytetrahydrobiopterin <=> Dihydrobiopterin. 4a-Hydroxytetrahydrobiopterin <=> Dihydrobiopterin + H2O (R04734, EC 4.2.1.96). Catalysed by 4a-hydroxytetrahydrobiopterin dehydratase: LPB140_10185.
Tetrahydrobiopterin <=> 7,8-Dihydrobiopterin. Tetrahydrobiopterin + NADP+ <=> 7,8-Dihydrobiopterin + NADPH + H+ (R11765, EC 1.5.1.3). Catalysed by dihydrofolate reductase: LPB140_01940.
Naringenin <=> Naringenin 7-O-beta-D-glucoside. Naringenin 7-O-beta-D-glucoside + H2O <=> Naringenin + beta-D-Glucose (R13081, EC 3.2.1.21). Catalysed by beta-glucosidase: LPB140_02400, LPB140_02510, LPB140_05390.
Tyramine <=> 4-Hydroxyphenylacetaldehyde. Tyramine + H2O + Oxygen <=> 4-Hydroxyphenylacetaldehyde + Ammonia + Hydrogen peroxide (R02382, EC 1.4.3.4). Catalysed by monoamine oxidase: LPB140_00935.
(S)-4-Hydroxymandelonitrile <=> Dhurrin. Dhurrin + H2O <=> (S)-4-Hydroxymandelonitrile + beta-D-Glucose (R10035, EC 3.2.1.21). Catalysed by beta-glucosidase: LPB140_02400, LPB140_02510, LPB140_05390.
Reduced FMN <=> FMN. Reduced FMN + NADP+ <=> FMN + NADPH + H+ (R05706, EC 1.5.1.38). Catalysed by FMN reductase: LPB140_01260.
S-(Hydroxymethyl)glutathione <=> S-Formylglutathione. S-(Hydroxymethyl)glutathione + NAD+ <=> S-Formylglutathione + NADH + H+ (R06983, EC 1.1.1.284). Catalysed by S-(hydroxymethyl)glutathione dehydrogenase / alcohol dehydrogenase: LPB140_04890, LPB140_05400.

This pathway is Metabolic pathways - Sphingorhabdus lutea.
KEGG pathway sphl01100
